NP_bin_48_pep (JianfengLiu1/Biohydrogen_GEMs_iMeta): Aromatic Compound degradation
Organism: an organism or community that the file does not name
5 reactions.
The model file names no subsystems; reactions are grouped by the subsystem or pathway that their identifiers have in BiGG, VMH, KEGG or MetaCyc, so a group may be only a fragment of its pathway.

1. Benzoylsuccinyl-CoA thiolase
   Coenzyme A + 4 H+ + O-Succinylbenzoyl-CoA <=> Benzoyl-CoA + Succinyl-CoA  (cytosol)
   MetaNetX MNXR96324

2. Succinyl:benzoate CoA transferase
   Benzoate + 4 H+ + Succinyl-CoA <=> Benzoyl-CoA + Succinate  (cytosol)
   MetaNetX MNXR104614

3. 4-hydroxybenzaldehyde dehydrogenase, EC 1.2.1.28, 1.2.1.64
   4-Hydroxybenzaldehyde + H2O + Nicotinamide adenine dinucleotide => 4-Hydroxybenzoate + 2 H+ + Nicotinamide adenine dinucleotide - reduced  (cytosol)
   Rhea http://identifiers.org/rhea/20305,http://identifiers.org/rhea/20306,http://identifiers.org/rhea/20307,http://identifiers.org/rhea/20308

4. 4-hydroxybenzoate--coenzyme A ligase, EC 6.2.1.27
   4-Hydroxybenzoate + ATP + Coenzyme A => 4 hydroxybenoyl CoA + AMP + Diphosphate  (cytosol)
   Rhea http://identifiers.org/rhea/23116,http://identifiers.org/rhea/23117,http://identifiers.org/rhea/23118,http://identifiers.org/rhea/23119

5. 4-hydroxybenzoylCoA reducatse
   4 hydroxybenoyl CoA + Ferredoxin (reduced form 4:2) + 6 H+ => Ferredoxin (oxidized form 4:2) + Benzoyl-CoA + H2O  (cytosol)